One subsystem of 226185.9 (emmamglass/PATHGENN), a genome-scale metabolic model of Enterococcus faecalis V583: 7 reactions and 4 genes.
The model file names no subsystems; reactions are grouped by the subsystem or pathway that their identifiers have in BiGG, VMH, KEGG or MetaCyc, so a group may be only a fragment of its pathway.
The model names genes by KEGG entries, such as efa:EF3270. These are probably homologs, not this organism's own genes.

reaction | equation | compartment | EC | gene rule | PMID
Glutathione Reductase (Nadph) | Oxidized glutathione + NADPH + H+ <-> NADP + 2 GSH | cytosol | 1.6.4.2, 1.8.1.7 | efa:EF3270 | -
Glutathione:L-Amino-Acid 5-Glutamyltransferase | L-Amino acid + GSH <-> (5-L-Glutamyl)-L-amino acid + Cys-Gly | cytosol | 2.3.2.2 | hpaz:K756_11830 | -
L-cysteinylglycine dipeptidase | Cys-Gly + H2O <-> Glycine + L-Cysteine | cytosol | 3.4.11.1, 3.4.11.2, 3.4.11.23 | tav:G4V39_07670 | -
Cytosol Aminopeptidase | R-S-Cysteinylglycine + H2O <-> Glycine + R-S-Alanine | cytosol | 3.4.11.1, 3.4.11.2, 3.4.11.23 | tav:G4V39_07670 | -
Gamma-Glutamylcysteine Synthetase | ATP + L-Glutamate + L-Cysteine -> gamma-Glutamylcysteine + ADP + Phosphate + H+ | cytosol | 6.3.2.2 | efa:EF3089 | -
Glutathione Gamma-Glutamylaminopeptidase | H2O + GSH <-> L-Glutamate + Cys-Gly | cytosol | 2.3.2.2, 3.4.19.13 | hpaz:K756_11830 | -
(5-Glutamyl)-peptide:amino-acid 5-glutamyltransferase | R-S-Glutathione + H2O <-> R-S-Cysteinylglycine + L-Glutamate | cytosol | 2.3.2.2 | hpaz:K756_11830 | -

Genes: tav:G4V39_07670, efa:EF3270, hpaz:K756_11830, efa:EF3089

Subsystem: Glutathione metabolism